Path2Models BMID000000141230: Polyketide sugar unit biosynthesis
Organism: Spirosoma linguale (strain ATCC 33905 / DSM 74 / LMG 10896)
4 reactions and 11 genes.
The model assigns no subsystems; reactions are grouped by the KEGG pathway of their KEGG reaction, so a group may be only a fragment of its pathway. Arrows are two-way because the pipeline did not curate directions.

1. dTDP-6-deoxy-L-talose:NADP+ 4-oxidoreductase, EC 1.1.1.133, 1.1.1.134
   H(+) + dTDP-4-dehydro-6-deoxy-L-mannose(2-) + NADPH <-> NADP(+) + dTDP-6-deoxy-beta-L-mannose  (intracellular)
   Genes: Slin_4815 or MetaCyc_GHKB_4851_MONOMER
   KEGG R02776, R02777

2. dTDP-4-dehydro-6-deoxy-D-glucose 3,5-epimerase, EC 5.1.3.13
   dTDP-4-dehydro-6-deoxy-L-mannose(2-) <-> dTDP-4-dehydro-6-deoxy-alpha-D-glucose  (intracellular)
   Genes: Slin_0434 or Slin_4813 or MetaCyc_GHKB_4849_MONOMER or MetaCyc_GHKB_434_MONOMER
   KEGG R06514

3. dTDPglucose 4,6-hydro-lyase, EC 4.2.1.46
   H2O + dTDP-4-dehydro-6-deoxy-alpha-D-glucose <-> dTDP-alpha-D-glucose  (intracellular)
   Genes: Slin_3525 or Slin_5840 or MetaCyc_GHKB_5888_MONOMER
   KEGG R06513

4. dTTP:alpha-D-glucose-1-phosphate thymidylyltransferase, EC 2.7.7.24, 2.7.7.33
   H(+) + diphosphate(3-) + dTDP-alpha-D-glucose <-> H(+) + dTTP(3-) + alpha-D-glucose 1-phosphate(2-)  (intracellular)
   Genes: Slin_5841 or MetaCyc_GHKB_5889_MONOMER
   KEGG R02328

Genes: Slin_4815, MetaCyc_GHKB_4851_MONOMER, Slin_0434, Slin_4813, MetaCyc_GHKB_4849_MONOMER, MetaCyc_GHKB_434_MONOMER, Slin_3525, Slin_5840, MetaCyc_GHKB_5888_MONOMER, Slin_5841, MetaCyc_GHKB_5889_MONOMER